Pathway: Nucleotide metabolism - Sporomusa acidovorans
KEGG pathway sacv01232
Organism: Sporomusa acidovorans (Prokaryotes > Bacteria > other Bacillota > Sporomusa)
The steps and any description are KEGG's general ones. This genome's genes are matched to them by orthology.
Only part of this genome's gene assignments is listed here.
Class: Pathway map

Guanine ribonucleotide biosynthesis, IMP => GDP,GTP (module M00050, complete in this genome):
Step 1: IMP => Xanthosine 5'-phosphate. IMP + NAD+ + H2O <=> Xanthosine 5'-phosphate + NADH + H+ (R01130, EC 1.1.1.205). Catalysed by IMP dehydrogenase: guaB (SPACI_027540).
Step 2: Xanthosine 5'-phosphate => GMP. ATP + Xanthosine 5'-phosphate + Ammonia <=> AMP + Diphosphate + GMP (R01230, EC 6.3.5.2). Catalysed by GMP synthase (glutamine-hydrolysing): guaA (SPACI_014330). Alternatively: ATP + Xanthosine 5'-phosphate + L-Glutamine + H2O <=> AMP + Diphosphate + GMP + L-Glutamate (R01231, EC 6.3.5.2). Catalysed by GMP synthase (glutamine-hydrolysing): guaA.
Step 3: GMP <=> GDP. ATP + GMP <=> ADP + GDP (R00332, EC 2.7.4.8). Catalysed by guanylate kinase: gmk_1 (SPACI_027890), gmk_2 (SPACI_052240).
Step 4: GDP <=> GTP. ATP + GDP <=> ADP + GTP (R00330, EC 2.7.4.6). Catalysed by nucleoside-diphosphate kinase: ndk (SPACI_028200).

Pyrimidine ribonucleotide biosynthesis, UMP => UDP/UTP,CDP/CTP (module M00052, complete in this genome):
Step 1: UMP <=> UDP. ATP + UMP <=> ADP + UDP (R00158, EC 2.7.4.22). Catalysed by uridylate kinase: pyrH (SPACI_026520).
Step 2: UDP <=> UTP. ATP + UDP <=> ADP + UTP (R00156, EC 2.7.4.6). Catalysed by nucleoside-diphosphate kinase: ndk.
Step 3: UTP => CTP. ATP + UTP + Ammonia <=> ADP + Orthophosphate + CTP (R00571, EC 6.3.4.2). Catalysed by CTP synthase: pyrG_1 (SPACI_003160). Alternatively: ATP + UTP + L-Glutamine + H2O <=> ADP + Orthophosphate + CTP + L-Glutamate (R00573, EC 6.3.4.2). Catalysed by CTP synthase: pyrG_1.
Step 4: CTP <=> CDP. ATP + CDP <=> ADP + CTP (R00570, EC 2.7.4.6). Catalysed by nucleoside-diphosphate kinase: ndk.

Adenine ribonucleotide biosynthesis, IMP => ADP,ATP (module M00049, complete in this genome):
Step 1: IMP => N6-(1,2-Dicarboxyethyl)-AMP. GTP + IMP + L-Aspartate <=> GDP + Orthophosphate + N6-(1,2-Dicarboxyethyl)-AMP (R01135, EC 6.3.4.4). Catalysed by adenylosuccinate synthase: purA (SPACI_056900).
Step 2: N6-(1,2-Dicarboxyethyl)-AMP => AMP. N6-(1,2-Dicarboxyethyl)-AMP <=> Fumarate + AMP (R01083, EC 4.3.2.2). Catalysed by adenylosuccinate lyase: purB (SPACI_049370).
Step 3: AMP <=> ADP. ATP + AMP <=> 2 ADP (R00127, EC 2.7.4.3). Catalysed by adenylate kinase: adk (SPACI_004770).
Step 4: ADP <=> ATP. ATP + NDP <=> ADP + Nucleoside triphosphate (R00331, EC 2.7.4.6). Catalysed by nucleoside-diphosphate kinase: ndk.

Deoxyribonucleotide biosynthesis, ADP/GDP/CDP/UDP => dATP/dGTP/dCTP/dUTP (module M00053, partly present):
Step 1: ADP => dADP. dADP + Thioredoxin disulfide + H2O <=> Thioredoxin + ADP (R02017, EC 1.17.4.1). Catalysed by ribonucleoside-diphosphate reductase alpha chain: nrdZ (SPACI_017430).
Step 2: dADP <=> dATP. ATP + dADP <=> ADP + dATP (R01137, EC 2.7.4.6). Catalysed by nucleoside-diphosphate kinase: ndk.
Step 3: New starting compound: GDP => dGDP. dGDP + Thioredoxin disulfide + H2O <=> GDP + Thioredoxin (R02019, EC 1.17.4.1). Catalysed by ribonucleoside-diphosphate reductase alpha chain: nrdZ.
Step 4: dGDP <=> dGTP. ATP + dGDP <=> ADP + dGTP (R01857, EC 2.7.4.6). Catalysed by nucleoside-diphosphate kinase: ndk.
Step 5: New starting compound: CDP => dCDP. dCDP + Thioredoxin disulfide + H2O <=> Thioredoxin + CDP (R02024, EC 1.17.4.1). Catalysed by ribonucleoside-diphosphate reductase alpha chain: nrdZ.
Step 6: dCDP <=> dCTP. ATP + dCDP <=> ADP + dCTP (R02326, EC 2.7.4.6). Catalysed by nucleoside-diphosphate kinase: ndk.
Step 7: New starting compound: UDP <=> dUDP. dUDP + Thioredoxin disulfide + H2O <=> Thioredoxin + UDP (R02018, EC 1.17.4.1). Catalysed by ribonucleoside-diphosphate reductase alpha chain: nrdZ.
Step 8: dUDP <=> dUTP. ATP + dUDP <=> ADP + dUTP (R02331, EC 2.7.4.6). Catalysed by nucleoside-diphosphate kinase: ndk.

Pyrimidine deoxyribonucleotide biosynthesis, UDP => dTTP (module M00938, partly present):
Step 1: UDP <=> dUDP. Reaction R02018 (nrdZ), as in step 7 of module M00053.
Step 2: dUDP <=> dUTP. Reaction R02331 (ndk), as in step 8 of module M00053.
Step 3: dUTP => dUMP. dUTP + H2O <=> dUMP + Diphosphate (R02100, EC 3.6.1.23). Catalysed by dUTP diphosphatase: dut (SPACI_026780).
Step 4: dUMP => dTMP. 5,10-Methylenetetrahydrofolate + dUMP + NADPH + H+ <=> Tetrahydrofolate + dTMP + NADP+ (R06613, EC 2.1.1.148). Catalysed by thymidylate synthase (FAD): thyX (SPACI_004220).
Step 5: dTMP => dTDP. ATP + dTMP <=> ADP + dTDP (R02094, EC 2.7.4.9). Catalysed by dTMP kinase: tmk (SPACI_002320).
Step 6: dTDP <=> dTTP. ATP + dTDP <=> ADP + dTTP (R02093, EC 2.7.4.6). Catalysed by nucleoside-diphosphate kinase: ndk.

Guanine ribonucleotide degradation, GMP => Urate (module M00959, partly present):
Step 1: GMP => Guanosine. GMP + H2O <=> Guanosine + Orthophosphate (R01227, EC 3.1.3.5). Catalysed by 5'-nucleotidase: mggB (SPACI_020340); 5'/3'-nucleotidase: surE (SPACI_027450).
Step 2: Guanosine <=> Guanine. Guanosine + Orthophosphate <=> Guanine + alpha-D-Ribose 1-phosphate (R02147, EC 2.4.2.1). Catalysed by purine/pyrimidine-nucleoside phosphorylase: ppnP (SPACI_002260).
Step 3: Guanine => Xanthine. Guanine + H2O <=> Xanthine + Ammonia (R01676, EC 3.5.4.3). Catalysed by guanine deaminase: guaD (SPACI_036240).
Step 4: Xanthine => Urate. Reaction R02103 or R02107.

Further reactions:
* IMP => Inosine. IMP + H2O <=> Inosine + Orthophosphate (R01126, EC 3.1.3.5). Catalysed by 5'-nucleotidase: mggB; 5'/3'-nucleotidase: surE.
* AMP => Adenosine. AMP + H2O <=> Adenosine + Orthophosphate (R00183, EC 3.1.3.5). Catalysed by 5'-nucleotidase: mggB; 5'/3'-nucleotidase: surE.
* Inosine <=> Hypoxanthine. Inosine + Orthophosphate <=> Hypoxanthine + alpha-D-Ribose 1-phosphate (R01863, EC 2.4.2.1). Catalysed by purine/pyrimidine-nucleoside phosphorylase: ppnP.
* Adenine <=> AMP. AMP + Diphosphate <=> Adenine + 5-Phospho-alpha-D-ribose 1-diphosphate (R00190, EC 2.4.2.7). Catalysed by adenine phosphoribosyltransferase: apt (SPACI_029690).
* Adenine => Hypoxanthine. Adenine + H2O <=> Hypoxanthine + Ammonia (R01244, EC 3.5.4.2). Catalysed by adenine deaminase: ade (SPACI_036290).
* Hypoxanthine => IMP. IMP + Diphosphate <=> Hypoxanthine + 5-Phospho-alpha-D-ribose 1-diphosphate (R01132, EC 2.4.2.8). Catalysed by hypoxanthine phosphoribosyltransferase: hpt (SPACI_003800).
* dGMP => Deoxyguanosine. dGMP + H2O <=> Deoxyguanosine + Orthophosphate (R01968, EC 3.1.3.5, 3.1.3.89). Catalysed by 5'-nucleotidase: mggB; 5'/3'-nucleotidase: surE; 5'-deoxynucleotidase: yfbR (SPACI_039290).
* Guanine => GMP. GMP + Diphosphate <=> Guanine + 5-Phospho-alpha-D-ribose 1-diphosphate (R01229, EC 2.4.2.22, 2.4.2.8). Catalysed by hypoxanthine phosphoribosyltransferase: hpt; xanthine phosphoribosyltransferase: xpt (SPACI_046300).
* dGMP <=> dGDP. ATP + dGMP <=> ADP + dGDP (R02090, EC 2.7.4.8). Catalysed by guanylate kinase: gmk_1, gmk_2.
* Uracil => UMP. UMP + Diphosphate <=> Uracil + 5-Phospho-alpha-D-ribose 1-diphosphate (R00966, EC 2.4.2.9). Catalysed by uracil phosphoribosyltransferase: upp (SPACI_043570); pyrimidine operon attenuation protein / uracil phosphoribosyltransferase: pyrR (SPACI_027960).
* UMP => Uridine. UMP + H2O <=> Uridine + Orthophosphate (R00963, EC 3.1.3.5). Catalysed by 5'-nucleotidase: mggB; 5'/3'-nucleotidase: surE.
* Uridine => UMP. ATP + Uridine <=> ADP + UMP (R00964, EC 2.7.1.48). Catalysed by uridine kinase: udk (SPACI_032570).
* Uridine => UMP. GTP + Uridine <=> GDP + UMP (R00968, EC 2.7.1.48). Catalysed by uridine kinase: udk.
* Uridine <=> Uracil. Uridine + Orthophosphate <=> Uracil + alpha-D-Ribose 1-phosphate (R01876, EC 2.4.2.2). Catalysed by pyrimidine-nucleoside phosphorylase: pdp (SPACI_029020); purine/pyrimidine-nucleoside phosphorylase: ppnP.
* CMP => Cytidine. CMP + H2O <=> Cytidine + Orthophosphate (R00511, EC 3.1.3.5). Catalysed by 5'-nucleotidase: mggB; 5'/3'-nucleotidase: surE.
* Cytidine => CMP. ATP + Cytidine <=> ADP + CMP (R00513, EC 2.7.1.48). Catalysed by uridine kinase: udk.
* CMP <=> CDP. ATP + CMP <=> ADP + CDP (R00512, EC 2.7.4.25). Catalysed by CMP/dCMP kinase: cmk (SPACI_028700).
* Cytidine => CMP. GTP + Cytidine <=> GDP + CMP (R00517, EC 2.7.1.48). Catalysed by uridine kinase: udk.
* Cytidine => Uridine. Cytidine + H2O <=> Uridine + Ammonia (R01878, EC 3.5.4.5). Catalysed by cytidine deaminase: cdd (SPACI_030730).
* Cytidine <=> Cytosine. Cytidine + Orthophosphate <=> Cytosine + alpha-D-Ribose 1-phosphate (R02296, EC 2.4.2.2). Catalysed by pyrimidine-nucleoside phosphorylase: pdp; purine/pyrimidine-nucleoside phosphorylase: ppnP.
* dUMP => dUDP. ATP + dUMP <=> ADP + dUDP (R02098, EC 2.7.4.9). Catalysed by dTMP kinase: tmk.
* dUMP => Deoxyuridine. dUMP + H2O <=> Deoxyuridine + Orthophosphate (R02102, EC 3.1.3.5, 3.1.3.89). Catalysed by 5'-nucleotidase: mggB; 5'/3'-nucleotidase: surE; 5'-deoxynucleotidase: yfbR.
* dCMP => Deoxycytidine. dCMP + H2O <=> Deoxycytidine + Orthophosphate (R01664, EC 3.1.3.5, 3.1.3.89). Catalysed by 5'-nucleotidase: mggB; 5'/3'-nucleotidase: surE; 5'-deoxynucleotidase: yfbR.
* dCMP <=> dCDP. ATP + dCMP <=> ADP + dCDP (R01665, EC 2.7.4.25). Catalysed by CMP/dCMP kinase: cmk.
* Deoxycytidine => Deoxyuridine. Deoxycytidine + H2O <=> Deoxyuridine + Ammonia (R02485, EC 3.5.4.5). Catalysed by cytidine deaminase: cdd.
* dTMP => Thymidine. dTMP + H2O <=> Thymidine + Orthophosphate (R01569, EC 3.1.3.5, 3.1.3.89). Catalysed by 5'-nucleotidase: mggB; 5'/3'-nucleotidase: surE; 5'-deoxynucleotidase: yfbR.
* Thymidine <=> Thymine. Thymidine + Orthophosphate <=> Thymine + 2-Deoxy-D-ribose 1-phosphate (R01570, EC 2.4.2.2). Catalysed by pyrimidine-nucleoside phosphorylase: pdp; purine/pyrimidine-nucleoside phosphorylase: ppnP.
* dTTP => dTMP. dTTP + H2O <=> dTMP + Diphosphate (R11323, EC 3.6.1.-). Catalysed by nucleoside triphosphate pyrophosphatase: maf (SPACI_019700).
* Adenosine <=> Adenine. Adenosine + Orthophosphate <=> Adenine + alpha-D-Ribose 1-phosphate (R01561, EC 2.4.2.1). Catalysed by purine/pyrimidine-nucleoside phosphorylase: ppnP.
* Xanthine => Xanthosine 5'-phosphate. Xanthosine 5'-phosphate + Diphosphate <=> Xanthine + 5-Phospho-alpha-D-ribose 1-diphosphate (R02142, EC 2.4.2.22, 2.4.2.8). Catalysed by hypoxanthine phosphoribosyltransferase: hpt; xanthine phosphoribosyltransferase: xpt.
* Xanthosine 5'-phosphate => Xanthosine. Xanthosine 5'-phosphate + H2O <=> Xanthosine + Orthophosphate (R02719, EC 3.1.3.5). Catalysed by 5'-nucleotidase: mggB; 5'/3'-nucleotidase: surE.
* Xanthosine <=> Xanthine. Xanthosine + Orthophosphate <=> Xanthine + alpha-D-Ribose 1-phosphate (R02297, EC 2.4.2.1). Catalysed by purine/pyrimidine-nucleoside phosphorylase: ppnP.
* ATP => dATP. ATP + Formate <=> dATP + CO2 + H2O (R11634, EC 1.1.98.6). Catalysed by ribonucleoside-triphosphate reductase (formate): nrdD (SPACI_025420).
* GTP => dGTP. GTP + Formate <=> dGTP + CO2 + H2O (R11633, EC 1.1.98.6). Catalysed by ribonucleoside-triphosphate reductase (formate): nrdD.
* UTP => UMP. UTP + H2O <=> UMP + Diphosphate (R00662, EC 3.6.1.-). Catalysed by nucleoside triphosphate pyrophosphatase: maf.
* UTP => dUTP. UTP + Formate <=> dUTP + CO2 + H2O (R11635, EC 1.1.98.6). Catalysed by ribonucleoside-triphosphate reductase (formate): nrdD.
* CTP => CMP. CTP + H2O <=> CMP + Diphosphate (R00515, EC 3.6.1.-). Catalysed by nucleoside triphosphate pyrophosphatase: maf.
* CTP => dCTP. CTP + Formate <=> dCTP + CO2 + H2O (R11636, EC 1.1.98.6). Catalysed by ribonucleoside-triphosphate reductase (formate): nrdD.
* XTP => Xanthosine 5'-phosphate. XTP + H2O <=> Xanthosine 5'-phosphate + Diphosphate (R02720, EC 3.6.1.66). Catalysed by XTP/dITP diphosphohydrolase: rdgB (SPACI_017020).
* dIDP <=> dITP. ATP + dIDP <=> ADP + dITP (R03530, EC 2.7.4.6). Catalysed by nucleoside-diphosphate kinase: ndk.
* dITP => 2'-Deoxyinosine 5'-phosphate. dITP + H2O <=> 2'-Deoxyinosine 5'-phosphate + Diphosphate (R03531, EC 3.6.1.66). Catalysed by XTP/dITP diphosphohydrolase: rdgB.
* 2'-Deoxyinosine 5'-phosphate => Deoxyinosine. 2'-Deoxyinosine 5'-phosphate + H2O <=> Deoxyinosine + Orthophosphate (R12958, EC 3.1.3.5, 3.1.3.89). Catalysed by 5'-nucleotidase: mggB; 5'/3'-nucleotidase: surE; 5'-deoxynucleotidase: yfbR.
* IDP <=> ITP. ATP + IDP <=> ADP + ITP (R00722, EC 2.7.4.6). Catalysed by nucleoside-diphosphate kinase: ndk.
* dAMP <=> dADP. ATP + dAMP <=> ADP + dADP (R01547, EC 2.7.4.3). Catalysed by adenylate kinase: adk.
* dAMP => Deoxyadenosine. dAMP + H2O <=> Deoxyadenosine + Orthophosphate (R02088, EC 3.1.3.5, 3.1.3.89). Catalysed by 5'-nucleotidase: mggB; 5'/3'-nucleotidase: surE; 5'-deoxynucleotidase: yfbR.

Modules complete in this genome:
* Adenine ribonucleotide biosynthesis, IMP => ADP,ATP (M00049)
* Guanine ribonucleotide biosynthesis, IMP => GDP,GTP (M00050)
* Pyrimidine ribonucleotide biosynthesis, UMP => UDP/UTP,CDP/CTP (M00052)
